A KEGG organism pathway
Organism: Luteitalea sp. TBR-22 (Prokaryotes > Bacteria > Acidobacteriota > Luteitalea)
The steps and any description are KEGG's general ones. This genome's genes are matched to them by orthology.

[Reaction sequence 1]
1) Pyruvate => (S)-2-Acetolactate. (S)-2-Acetolactate + CO2 <=> 2 Pyruvate (R00226, EC 2.2.1.6). Catalysed by acetolactate synthase I/II/III large subunit: TBR22_A22630; acetolactate synthase I/III small subunit: TBR22_A22620.
2) (S)-2-Acetolactate <=> 3-Hydroxy-3-methyl-2-oxobutanoic acid (R05071, EC 1.1.1.86). Catalysed by ketol-acid reductoisomerase: ilvC (TBR22_A22610).
3) 3-Hydroxy-3-methyl-2-oxobutanoic acid => (R)-2,3-Dihydroxy-3-methylbutanoate. (R)-2,3-Dihydroxy-3-methylbutanoate + NADP+ <=> 3-Hydroxy-3-methyl-2-oxobutanoic acid + NADPH + H+ (R04440, EC 1.1.1.86). Catalysed by ketol-acid reductoisomerase: ilvC.
Alternative to steps 2-3: (S)-2-Acetolactate => (R)-2,3-Dihydroxy-3-methylbutanoate. (R)-2,3-Dihydroxy-3-methylbutanoate + NADP+ <=> (S)-2-Acetolactate + NADPH + H+ (R04439, EC 1.1.1.86). Catalysed by ketol-acid reductoisomerase: ilvC.
4) (R)-2,3-Dihydroxy-3-methylbutanoate => 3-Methyl-2-oxobutanoic acid. (R)-2,3-Dihydroxy-3-methylbutanoate <=> 3-Methyl-2-oxobutanoic acid + H2O (R04441, EC 4.2.1.9). Catalysed by dihydroxy-acid dehydratase: ilvD (TBR22_A22640).
5) 3-Methyl-2-oxobutanoic acid <=> L-Valine. L-Valine + 2-Oxoglutarate <=> 3-Methyl-2-oxobutanoic acid + L-Glutamate (R01214, EC 2.6.1.42). Catalysed by branched-chain amino acid aminotransferase: ilvE (TBR22_A25440), ilvK (TBR22_A46650).
6) New starting compound: 2-Oxobutanoate => (S)-2-Aceto-2-hydroxybutanoate. Pyruvate + 2-Oxobutanoate <=> (S)-2-Aceto-2-hydroxybutanoate + CO2 (R08648, EC 2.2.1.6). Catalysed by acetolactate synthase I/II/III large subunit: TBR22_A22630; acetolactate synthase I/III small subunit: TBR22_A22620.
7) (S)-2-Aceto-2-hydroxybutanoate <=> (R)-3-Hydroxy-3-methyl-2-oxopentanoate (R05069, EC 1.1.1.86). Catalysed by ketol-acid reductoisomerase: ilvC.
8) (R)-3-Hydroxy-3-methyl-2-oxopentanoate => (R)-2,3-Dihydroxy-3-methylpentanoate. (R)-2,3-Dihydroxy-3-methylpentanoate + NADP+ <=> (R)-3-Hydroxy-3-methyl-2-oxopentanoate + NADPH + H+ (R05068, EC 1.1.1.86). Catalysed by ketol-acid reductoisomerase: ilvC.
9) (R)-2,3-Dihydroxy-3-methylpentanoate => (S)-3-Methyl-2-oxopentanoic acid. (R)-2,3-Dihydroxy-3-methylpentanoate <=> (S)-3-Methyl-2-oxopentanoic acid + H2O (R05070, EC 4.2.1.9). Catalysed by dihydroxy-acid dehydratase: ilvD.
10) (S)-3-Methyl-2-oxopentanoic acid <=> L-Isoleucine. L-Isoleucine + 2-Oxoglutarate <=> (S)-3-Methyl-2-oxopentanoic acid + L-Glutamate (R02199, EC 2.6.1.42). Catalysed by branched-chain amino acid aminotransferase: ilvE, ilvK.

[Reaction sequence 2]
1) Chorismate => Anthranilate. Chorismate + Ammonia <=> Anthranilate + Pyruvate + H2O (R00985, EC 4.1.3.27). Catalysed by anthranilate synthase component I: trpE (TBR22_A28400); anthranilate synthase component II: pabA (TBR22_A28390). Alternatively: Chorismate + L-Glutamine <=> Anthranilate + Pyruvate + L-Glutamate (R00986, EC 4.1.3.27). Catalysed by anthranilate synthase component I: trpE; anthranilate synthase component II: pabA.
2) Anthranilate => N-(5-Phospho-D-ribosyl)anthranilate. N-(5-Phospho-D-ribosyl)anthranilate + Diphosphate <=> Anthranilate + 5-Phospho-alpha-D-ribose 1-diphosphate (R01073, EC 2.4.2.18). Catalysed by anthranilate phosphoribosyltransferase: trpD (TBR22_A28380).
3) N-(5-Phospho-D-ribosyl)anthranilate <=> 1-(2-Carboxyphenylamino)-1-deoxy-D-ribulose 5-phosphate (R03509, EC 5.3.1.24). Catalysed by phosphoribosylanthranilate isomerase: trpF (TBR22_A28360).
4) 1-(2-Carboxyphenylamino)-1-deoxy-D-ribulose 5-phosphate => Indoleglycerol phosphate. 1-(2-Carboxyphenylamino)-1-deoxy-D-ribulose 5-phosphate <=> Indoleglycerol phosphate + CO2 + H2O (R03508, EC 4.1.1.48). Catalysed by indole-3-glycerol phosphate synthase: trpC1 (TBR22_A28370).
5) Indoleglycerol phosphate => L-Tryptophan. L-Serine + Indoleglycerol phosphate <=> L-Tryptophan + D-Glyceraldehyde 3-phosphate + H2O (R02722, EC 4.2.1.20). Catalysed by tryptophan synthase alpha chain: trpA (TBR22_A28340); tryptophan synthase beta chain: trpB_2 (TBR22_A28350); tryptophan synthase beta chain: trpB_1 (TBR22_A10160).

[Reaction sequence 3]
1) L-Glutamate => N-Acetyl-L-glutamate. Acetyl-CoA + L-Glutamate <=> CoA + N-Acetyl-L-glutamate (R00259, EC 2.3.1.1). Catalysed by amino-acid N-acetyltransferase: TBR22_A07910, TBR22_A21550; glutamate N-acetyltransferase / amino-acid N-acetyltransferase: argJ (TBR22_A07900).
2) N-Acetyl-L-glutamate => N-Acetyl-L-glutamate 5-phosphate. ATP + N-Acetyl-L-glutamate <=> ADP + N-Acetyl-L-glutamate 5-phosphate (R02649, EC 2.7.2.8). Catalysed by acetylglutamate kinase: argB (TBR22_A07930).
3) N-Acetyl-L-glutamate 5-phosphate => N-Acetyl-L-glutamate 5-semialdehyde. N-Acetyl-L-glutamate 5-semialdehyde + Orthophosphate + NADP+ <=> N-Acetyl-L-glutamate 5-phosphate + NADPH + H+ (R03443, EC 1.2.1.38). Catalysed by N-acetyl-gamma-glutamyl-phosphate reductase: argC (TBR22_A07940).
4) N-Acetyl-L-glutamate 5-semialdehyde => N-Acetylornithine. N-Acetylornithine + 2-Oxoglutarate <=> N-Acetyl-L-glutamate 5-semialdehyde + L-Glutamate (R02283, EC 2.6.1.11). Catalysed by acetylornithine/N-succinyldiaminopimelate aminotransferase: argD_1 (TBR22_A07920).
5) N-Acetylornithine => L-Ornithine. N-Acetylornithine + H2O <=> Acetate + L-Ornithine (R00669, EC 3.5.1.16). Catalysed by acetylornithine deacetylase: TBR22_A45380. Alternatively: N-Acetylornithine + L-Glutamate <=> L-Ornithine + N-Acetyl-L-glutamate (R02282, EC 2.3.1.35). Catalysed by glutamate N-acetyltransferase / amino-acid N-acetyltransferase: argJ.

[Reaction sequence 4]
1) Glycerone phosphate <=> D-Glyceraldehyde 3-phosphate. D-Glyceraldehyde 3-phosphate <=> Glycerone phosphate (R01015, EC 5.3.1.1). Catalysed by triosephosphate isomerase (TIM): tpi (TBR22_A39950).
2) D-Glyceraldehyde 3-phosphate <=> 3-Phospho-D-glyceroyl phosphate. D-Glyceraldehyde 3-phosphate + Orthophosphate + NAD+ <=> 3-Phospho-D-glyceroyl phosphate + NADH + H+ (R01061, EC 1.2.1.12). Catalysed by glyceraldehyde 3-phosphate dehydrogenase (phosphorylating): gap (TBR22_A39930).
3) 3-Phospho-D-glyceroyl phosphate <=> 3-Phospho-D-glycerate. ATP + 3-Phospho-D-glycerate <=> ADP + 3-Phospho-D-glyceroyl phosphate (R01512, EC 2.7.2.3). Catalysed by phosphoglycerate kinase: pgk (TBR22_A39940).
4) 3-Phospho-D-glycerate <=> 2-Phospho-D-glycerate. 2-Phospho-D-glycerate <=> 3-Phospho-D-glycerate (R01518, EC 5.4.2.12). Catalysed by 2,3-bisphosphoglycerate-independent phosphoglycerate mutase: TBR22_A05020.
5) 2-Phospho-D-glycerate <=> Phosphoenolpyruvate. 2-Phospho-D-glycerate <=> Phosphoenolpyruvate + H2O (R00658, EC 4.2.1.11). Catalysed by enolase 1/2/3: eno (TBR22_A05030).
6) Phosphoenolpyruvate => Pyruvate. ATP + Pyruvate <=> ADP + Phosphoenolpyruvate (R00200, EC 2.7.1.40). Catalysed by pyruvate kinase: TBR22_A46860.

[Reaction sequence 5]
1) L-Aspartate => 4-Phospho-L-aspartate. ATP + L-Aspartate <=> ADP + 4-Phospho-L-aspartate (R00480, EC 2.7.2.4). Catalysed by aspartate kinase: TBR22_A29490, lysC (TBR22_A46820).
2) 4-Phospho-L-aspartate => L-Aspartate 4-semialdehyde. L-Aspartate 4-semialdehyde + Orthophosphate + NADP+ <=> 4-Phospho-L-aspartate + NADPH + H+ (R02291, EC 1.2.1.11). Catalysed by aspartate-semialdehyde dehydrogenase: TBR22_A46830.
3) L-Aspartate 4-semialdehyde => L-Homoserine. L-Homoserine + NAD+ <=> L-Aspartate 4-semialdehyde + NADH + H+ (R01773, EC 1.1.1.3). Catalysed by homoserine dehydrogenase: thrA (TBR22_A08760), TBR22_A29460. Alternatively: L-Homoserine + NADP+ <=> L-Aspartate 4-semialdehyde + NADPH + H+ (R01775, EC 1.1.1.3). Catalysed by homoserine dehydrogenase: thrA, TBR22_A29460.
4) L-Homoserine => O-Phospho-L-homoserine. ATP + L-Homoserine <=> ADP + O-Phospho-L-homoserine (R01771, EC 2.7.1.39). Catalysed by homoserine kinase: thrB (TBR22_A29470).
5) O-Phospho-L-homoserine => L-Threonine. O-Phospho-L-homoserine + H2O <=> L-Threonine + Orthophosphate (R01466, EC 4.2.3.1). Catalysed by threonine synthase: thrC (TBR22_A29480), TBR22_A35280.

[Reaction sequence 6]
1) D-Fructose 6-phosphate + D-Glyceraldehyde 3-phosphate <=> D-Erythrose 4-phosphate + D-Xylulose 5-phosphate (R01067, EC 2.2.1.1). Catalysed by transketolase: TBR22_A39290, TBR22_A39300, TBR22_A45320.
2) D-Erythrose 4-phosphate + D-Fructose 6-phosphate <=> Sedoheptulose 7-phosphate + D-Glyceraldehyde 3-phosphate. Sedoheptulose 7-phosphate + D-Glyceraldehyde 3-phosphate <=> D-Erythrose 4-phosphate + D-Fructose 6-phosphate (R08575, EC 2.2.1.2). Catalysed by transaldolase: TBR22_A44300.
3) Sedoheptulose 7-phosphate + D-Glyceraldehyde 3-phosphate <=> D-Ribose 5-phosphate + D-Xylulose 5-phosphate (R01641, EC 2.2.1.1). Catalysed by transketolase: TBR22_A39290, TBR22_A39300, TBR22_A45320.
4) D-Xylulose 5-phosphate <=> D-Ribulose 5-phosphate. D-Ribulose 5-phosphate <=> D-Xylulose 5-phosphate (R01529, EC 5.1.3.1). Catalysed by ribulose-phosphate 3-epimerase: TBR22_A28540.
5) D-Ribulose 5-phosphate <=> D-Ribose 5-phosphate. D-Ribose 5-phosphate <=> D-Ribulose 5-phosphate (R01056, EC 5.3.1.6). Catalysed by ribose 5-phosphate isomerase B: TBR22_A23640, TBR22_A48370.

[Reaction sequence 7]
1) Oxaloacetate + Acetyl-CoA => Citrate. Citrate + CoA <=> Acetyl-CoA + H2O + Oxaloacetate (R00351, EC 2.3.3.1, 2.3.3.5). Catalysed by citrate synthase: gltA (TBR22_A21320), citZ (TBR22_A48510).
2) Citrate => Isocitrate. Citrate <=> cis-Aconitate + H2O (R01325, EC 4.2.1.3). Catalysed by aconitate hydratase: TBR22_A35510. Then: Isocitrate <=> cis-Aconitate + H2O (R01900, EC 4.2.1.3). Catalysed by aconitate hydratase: TBR22_A35510. Alternatively: Citrate <=> Isocitrate (R01324, EC 4.2.1.3). Catalysed by aconitate hydratase: TBR22_A35510.
3) Isocitrate => 2-Oxoglutarate. Isocitrate + NADP+ <=> Oxalosuccinate + NADPH + H+ (R01899, EC 1.1.1.42). Catalysed by isocitrate dehydrogenase: icd (TBR22_A10570), TBR22_A30660. Then: Oxalosuccinate <=> 2-Oxoglutarate + CO2 (R00268, EC 1.1.1.42). Catalysed by isocitrate dehydrogenase: icd, TBR22_A30660. Alternatively: Isocitrate + NADP+ <=> 2-Oxoglutarate + CO2 + NADPH + H+ (R00267, EC 1.1.1.42). Catalysed by isocitrate dehydrogenase: icd, TBR22_A30660. Alternatively: Isocitrate + NAD+ <=> 2-Oxoglutarate + CO2 + NADH + H+ (R00709, EC 1.1.1.41). Catalysed by isocitrate dehydrogenase (NAD+): TBR22_A45340.

[Reaction sequence 8]
1) Carbamoyl phosphate + L-Ornithine => L-Citrulline. Carbamoyl phosphate + L-Ornithine <=> Orthophosphate + L-Citrulline (R01398, EC 2.1.3.3). Catalysed by ornithine carbamoyltransferase: arcB_1 (TBR22_A07890).
2) L-Citrulline + L-Aspartate => N-(L-Arginino)succinate. ATP + L-Citrulline + L-Aspartate <=> AMP + Diphosphate + N-(L-Arginino)succinate (R01954, EC 6.3.4.5). Catalysed by argininosuccinate synthase: argG_1 (TBR22_A07960), argG_2 (TBR22_A43700).
3) N-(L-Arginino)succinate => L-Arginine + Fumarate. N-(L-Arginino)succinate <=> Fumarate + L-Arginine (R01086, EC 4.3.2.1). Catalysed by argininosuccinate lyase: argH2 (TBR22_A04410), argH (TBR22_A07970).

[Reaction sequence 9 (genes listed for only part of it)]
1) L-Aspartate => 4-Phospho-L-aspartate. Reaction R00480 (TBR22_A29490, lysC), as in step 1 of reaction sequence 5.
2) 4-Phospho-L-aspartate => L-Aspartate 4-semialdehyde. Reaction R02291 (TBR22_A46830), as in step 2 of reaction sequence 5.
3) L-Aspartate 4-semialdehyde => (2S,4S)-4-Hydroxy-2,3,4,5-tetrahydrodipicolinate. L-Aspartate 4-semialdehyde + Pyruvate <=> (2S,4S)-4-Hydroxy-2,3,4,5-tetrahydrodipicolinate + H2O (R10147, EC 4.3.3.7). Catalysed by 4-hydroxy-tetrahydrodipicolinate synthase: TBR22_A32430, TBR22_A39430, dapA (TBR22_A46800), TBR22_A50970.
4) (2S,4S)-4-Hydroxy-2,3,4,5-tetrahydrodipicolinate => 2,3,4,5-Tetrahydrodipicolinate. 2,3,4,5-Tetrahydrodipicolinate + NAD+ + H2O <=> (2S,4S)-4-Hydroxy-2,3,4,5-tetrahydrodipicolinate + NADH + H+ (R04198, EC 1.17.1.8). Catalysed by 4-hydroxy-tetrahydrodipicolinate reductase: dapB (TBR22_A46810). Alternatively: 2,3,4,5-Tetrahydrodipicolinate + NADP+ + H2O <=> (2S,4S)-4-Hydroxy-2,3,4,5-tetrahydrodipicolinate + NADPH + H+ (R04199, EC 1.17.1.8). Catalysed by 4-hydroxy-tetrahydrodipicolinate reductase: dapB.
5) 2,3,4,5-Tetrahydrodipicolinate => N-Succinyl-2-L-amino-6-oxoheptanedioate. Succinyl-CoA + 2,3,4,5-Tetrahydrodipicolinate + H2O <=> CoA + N-Succinyl-2-L-amino-6-oxoheptanedioate (R04365, EC 2.3.1.117). Catalysed by 2,3,4,5-tetrahydropyridine-2,6-dicarboxylate N-succinyltransferase: dapD (TBR22_A46790).
6) N-Succinyl-2-L-amino-6-oxoheptanedioate => N-Succinyl-LL-2,6-diaminoheptanedioate. N-Succinyl-LL-2,6-diaminoheptanedioate + 2-Oxoglutarate <=> N-Succinyl-2-L-amino-6-oxoheptanedioate + L-Glutamate (R04475, EC 2.6.1.17). Catalysed by acetylornithine/N-succinyldiaminopimelate aminotransferase: argD_1.
7) N-Succinyl-LL-2,6-diaminoheptanedioate => LL-2,6-Diaminoheptanedioate. Reaction R02734. No gene is listed for this step.
8) LL-2,6-Diaminoheptanedioate <=> meso-2,6-Diaminoheptanedioate (R02735, EC 5.1.1.7). Catalysed by diaminopimelate epimerase: dapF (TBR22_A25230).
9) meso-2,6-Diaminoheptanedioate => L-Lysine. meso-2,6-Diaminoheptanedioate <=> L-Lysine + CO2 (R00451, EC 4.1.1.20). Catalysed by diaminopimelate decarboxylase: lysA_1 (TBR22_A11800), lysA_2 (TBR22_A44590).

[Reaction sequence 10 (genes listed for only part of it)]
1) L-Aspartate => 4-Phospho-L-aspartate. Reaction R00480 (TBR22_A29490, lysC), as in step 1 of reaction sequence 5.
2) 4-Phospho-L-aspartate => L-Aspartate 4-semialdehyde. Reaction R02291 (TBR22_A46830), as in step 2 of reaction sequence 5.
3) L-Aspartate 4-semialdehyde => L-Homoserine. Reaction R01773 (thrA, TBR22_A29460), as in step 3 of reaction sequence 5. Alternatively: Reaction R01775 (thrA, TBR22_A29460), as in step 3 of reaction sequence 5.
4) L-Homoserine => O-Succinyl-L-homoserine. Succinyl-CoA + L-Homoserine <=> CoA + O-Succinyl-L-homoserine (R01777, EC 2.3.1.46). Catalysed by homoserine O-acetyltransferase/O-succinyltransferase: TBR22_A00720, metX (TBR22_A20230).
5) O-Succinyl-L-homoserine => L-Cystathionine. Reaction R03260. No gene is listed for this step.
6) From the product of step 3: L-Homoserine => O-Phospho-L-homoserine. Reaction R01771 (thrB), as in step 4 of reaction sequence 5.
7) O-Phospho-L-homoserine => L-Cystathionine. Reaction R13363. No gene is listed for this step.
8) L-Cystathionine => L-Homocysteine. Reaction R01286. No gene is listed for this step.
9) L-Homocysteine => L-Methionine. 5-Methyltetrahydrofolate + L-Homocysteine <=> Tetrahydrofolate + L-Methionine (R00946, EC 2.1.1.13). Catalysed by 5-methyltetrahydrofolate--homocysteine methyltransferase: metH (TBR22_A26850); methionine synthase / methylenetetrahydrofolate reductase (NADH): metF-2 (TBR22_A21070). Alternatively: 5-Methyltetrahydropteroyltri-L-glutamate + L-Homocysteine <=> Tetrahydropteroyltri-L-glutamate + L-Methionine (R04405, EC 2.1.1.14). Catalysed by 5-methyltetrahydropteroyltriglutamate--homocysteine methyltransferase: TBR22_A01970.

[Reaction sequence 11 (genes listed for only part of it)]
1) 5-Phospho-alpha-D-ribose 1-diphosphate => 1-(5-Phospho-D-ribosyl)-ATP. 1-(5-Phospho-D-ribosyl)-ATP + Diphosphate <=> ATP + 5-Phospho-alpha-D-ribose 1-diphosphate (R01071, EC 2.4.2.17). Catalysed by ATP phosphoribosyltransferase: hisG (TBR22_A51040).
2) 1-(5-Phospho-D-ribosyl)-ATP => Phosphoribosyl-AMP. Reaction R04035. No gene is listed for this step.
3) Phosphoribosyl-AMP => 5-(5-Phospho-D-ribosylaminoformimino)-1-(5-phosphoribosyl)-imidazole-4-carboxamide. Phosphoribosyl-AMP + H2O <=> 5-(5-Phospho-D-ribosylaminoformimino)-1-(5-phosphoribosyl)-imidazole-4-carboxamide (R04037, EC 3.5.4.19). Catalysed by phosphoribosyl-AMP cyclohydrolase: TBR22_A51030.
4) 5-(5-Phospho-D-ribosylaminoformimino)-1-(5-phosphoribosyl)-imidazole-4-carboxamide <=> N-(5'-Phospho-D-1'-ribulosylformimino)-5-amino-1-(5''-phospho-D-ribosyl)-4-imidazolecarboxamide (R04640, EC 5.3.1.16). Catalysed by phosphoribosylformimino-5-aminoimidazole carboxamide ribotide isomerase: TBR22_A51100.
5) N-(5'-Phospho-D-1'-ribulosylformimino)-5-amino-1-(5''-phospho-D-ribosyl)-4-imidazolecarboxamide => D-erythro-1-(Imidazol-4-yl)glycerol 3-phosphate. N-(5'-Phospho-D-1'-ribulosylformimino)-5-amino-1-(5''-phospho-D-ribosyl)-4-imidazolecarboxamide + L-Glutamine <=> D-erythro-1-(Imidazol-4-yl)glycerol 3-phosphate + 1-(5'-Phosphoribosyl)-5-amino-4-imidazolecarboxamide + L-Glutamate (R04558, EC 4.3.2.10). Catalysed by imidazole glycerol-phosphate synthase subunit HisF: hisF (TBR22_A51090); imidazole glycerol-phosphate synthase subunit HisH: hisH (TBR22_A51080).
6) D-erythro-1-(Imidazol-4-yl)glycerol 3-phosphate => 3-(Imidazol-4-yl)-2-oxopropyl phosphate. D-erythro-1-(Imidazol-4-yl)glycerol 3-phosphate <=> 3-(Imidazol-4-yl)-2-oxopropyl phosphate + H2O (R03457, EC 4.2.1.19). Catalysed by imidazoleglycerol-phosphate dehydratase: hisB (TBR22_A51070).
7) 3-(Imidazol-4-yl)-2-oxopropyl phosphate => L-Histidinol phosphate. L-Histidinol phosphate + 2-Oxoglutarate <=> 3-(Imidazol-4-yl)-2-oxopropyl phosphate + L-Glutamate (R03243, EC 2.6.1.9). Catalysed by histidinol-phosphate aminotransferase: hisC_1 (TBR22_A02560), hisC_2 (TBR22_A51060).
8) L-Histidinol phosphate => L-Histidinol. Reaction R03013. No gene is listed for this step.
9) L-Histidinol => L-Histidinal. L-Histidinol + NAD+ <=> L-Histidinal + NADH + H+ (R03012, EC 1.1.1.23). Catalysed by histidinol dehydrogenase: hisD (TBR22_A51050).
10) L-Histidinal => L-Histidine. L-Histidinal + H2O + NAD+ <=> L-Histidine + NADH + H+ (R01163, EC 1.1.1.23). Catalysed by histidinol dehydrogenase: hisD.

[Reaction sequence 12 (genes listed for only part of it)]
1) Phosphoenolpyruvate + D-Erythrose 4-phosphate => 2-Dehydro-3-deoxy-D-arabino-heptonate 7-phosphate. Phosphoenolpyruvate + D-Erythrose 4-phosphate + H2O <=> 2-Dehydro-3-deoxy-D-arabino-heptonate 7-phosphate + Orthophosphate (R01826, EC 2.5.1.54). Catalysed by 3-deoxy-7-phosphoheptulonate synthase: aroG (TBR22_A02210); 3-deoxy-7-phosphoheptulonate synthase: TBR22_A28320.
2) 2-Dehydro-3-deoxy-D-arabino-heptonate 7-phosphate => 3-Dehydroquinate. 2-Dehydro-3-deoxy-D-arabino-heptonate 7-phosphate <=> 3-Dehydroquinate + Orthophosphate (R03083, EC 4.2.3.4). Catalysed by 3-dehydroquinate synthase: aroB (TBR22_A37790).
3) 3-Dehydroquinate => 3-Dehydroshikimate. Reaction R03084. No gene is listed for this step.
4) 3-Dehydroshikimate => Shikimate. Reaction R02413. No gene is listed for this step.
5) Shikimate => Shikimate 3-phosphate. ATP + Shikimate <=> ADP + Shikimate 3-phosphate (R02412, EC 2.7.1.71). Catalysed by shikimate kinase: TBR22_A24880.
6) Shikimate 3-phosphate => 5-O-(1-Carboxyvinyl)-3-phosphoshikimate. Phosphoenolpyruvate + Shikimate 3-phosphate <=> Orthophosphate + 5-O-(1-Carboxyvinyl)-3-phosphoshikimate (R03460, EC 2.5.1.19). Catalysed by 3-phosphoshikimate 1-carboxyvinyltransferase: aroA_1 (TBR22_A08730), aroA_2 (TBR22_A24890).
7) 5-O-(1-Carboxyvinyl)-3-phosphoshikimate => Chorismate. 5-O-(1-Carboxyvinyl)-3-phosphoshikimate <=> Chorismate + Orthophosphate (R01714, EC 4.2.3.5). Catalysed by chorismate synthase: aroC (TBR22_A28490).

[Reaction sequence 13]
1) Chorismate <=> Prephenate (R01715, EC 5.4.99.5). Catalysed by chorismate mutase: TBR22_A28330.
2) Prephenate => Phenylpyruvate. Prephenate <=> Phenylpyruvate + H2O + CO2 (R01373, EC 4.2.1.51). Catalysed by prephenate dehydratase: pheA (TBR22_A22650).
3) Phenylpyruvate => L-Phenylalanine. L-Phenylalanine + 2-Oxoglutarate <=> Phenylpyruvate + L-Glutamate (R00694, EC 2.6.1.1, 2.6.1.9). Catalysed by aspartate aminotransferase: aspC (TBR22_A28060); histidinol-phosphate aminotransferase: hisC_1, hisC_2.

[Reaction sequence 14]
1) Chorismate => Prephenate. Reaction R01715 (TBR22_A28330), as in step 1 of reaction sequence 13.
2) Prephenate => 3-(4-Hydroxyphenyl)pyruvate. Prephenate + NAD+ <=> 3-(4-Hydroxyphenyl)pyruvate + CO2 + NADH + H+ (R01728, EC 1.3.1.12). Catalysed by prephenate dehydrogenase: TBR22_A28310.
3) 3-(4-Hydroxyphenyl)pyruvate => L-Tyrosine. L-Tyrosine + 2-Oxoglutarate <=> 3-(4-Hydroxyphenyl)pyruvate + L-Glutamate (R00734, EC 2.6.1.1, 2.6.1.9). Catalysed by aspartate aminotransferase: aspC; histidinol-phosphate aminotransferase: hisC_1, hisC_2.

[Reaction sequence 15 (genes listed for only part of it)]
1) Pyruvate => (R)-2-Methylmalate. Reaction R07399. No gene is listed for this step.
2) (R)-2-Methylmalate => 2-Methylmaleate. (R)-2-Methylmalate <=> 2-Methylmaleate + H2O (R03896, EC 4.2.1.35). Catalysed by 3-isopropylmalate/(R)-2-methylmalate dehydratase large subunit: leuC (TBR22_A00240); 3-isopropylmalate/(R)-2-methylmalate dehydratase small subunit: leuD (TBR22_A00250).
3) 2-Methylmaleate => D-erythro-3-Methylmalate. 2-Methylmaleate + H2O <=> D-erythro-3-Methylmalate (R03898, EC 4.2.1.35). Catalysed by 3-isopropylmalate/(R)-2-methylmalate dehydratase large subunit: leuC; 3-isopropylmalate/(R)-2-methylmalate dehydratase small subunit: leuD.
4) D-erythro-3-Methylmalate => 2-Oxobutanoate. 2-Oxobutanoate + CO2 + NADH + H+ <=> D-erythro-3-Methylmalate + NAD+ (R00994, EC 1.1.1.85). Catalysed by 3-isopropylmalate dehydrogenase: leuB (TBR22_A00290).

[Reaction sequence 16 (genes listed for only part of it)]
1) 3-Phospho-D-glycerate <=> 3-Phosphonooxypyruvate. 3-Phospho-D-glycerate + NAD+ <=> 3-Phosphonooxypyruvate + NADH + H+ (R01513, EC 1.1.1.95). Catalysed by D-3-phosphoglycerate dehydrogenase / 2-oxoglutarate reductase: serA (TBR22_A23060).
2) 3-Phosphonooxypyruvate <=> O-Phospho-L-serine. O-Phospho-L-serine + 2-Oxoglutarate <=> 3-Phosphonooxypyruvate + L-Glutamate (R04173, EC 2.6.1.52). Catalysed by phosphoserine aminotransferase: serC (TBR22_A04680).
3) O-Phospho-L-serine => L-Serine. Reaction R00582. No gene is listed for this step.

[Further reactions]
N-Acetyl-L-citrulline => L-Citrulline. N-Acetyl-L-citrulline + H2O <=> Acetate + L-Citrulline (R09107, EC 3.5.1.16). Catalysed by acetylornithine deacetylase: TBR22_A45380.
L-Threonine => 2-Oxobutanoate. L-Threonine <=> 2-Oxobutanoate + Ammonia (R00996, EC 4.3.1.19). Catalysed by threonine dehydratase: ilvA1 (TBR22_A35120), TBR22_A48690, TBR22_A50260, ilvA (TBR22_A51950).
L-Methionine => S-Adenosyl-L-methionine. Orthophosphate + Diphosphate + S-Adenosyl-L-methionine <=> ATP + L-Methionine + H2O (R00177, EC 2.5.1.6). Catalysed by S-adenosylmethionine synthetase: metK_1 (TBR22_A12570), metK_2 (TBR22_A35140).
S-Adenosyl-L-homocysteine => S-Ribosyl-L-homocysteine. S-Adenosyl-L-homocysteine + H2O <=> S-Ribosyl-L-homocysteine + Adenine (R00194, EC 3.2.2.9). Catalysed by adenosylhomocysteine nucleosidase: mqnB (TBR22_A49740).
L-Cystathionine => L-Cysteine. L-Cystathionine + H2O <=> L-Cysteine + Ammonia + 2-Oxobutanoate (R01001, EC 4.4.1.1). Catalysed by cystathionine gamma-lyase: TBR22_A29990.
L-Arginine => L-Ornithine + Urea. L-Arginine + H2O <=> L-Ornithine + Urea (R00551, EC 3.5.3.1). Catalysed by arginase: TBR22_A00160, TBR22_A29560.
D-Ribulose 5-phosphate + Formaldehyde <=> D-arabino-Hex-3-ulose 6-phosphate (R05338, EC 4.1.2.43). Catalysed by 3-hexulose-6-phosphate synthase: TBR22_A21750.
D-Fructose 6-phosphate <=> D-Fructose 1,6-bisphosphate. ATP + D-Fructose 6-phosphate <=> ADP + D-Fructose 1,6-bisphosphate (R00756, EC 2.7.1.11). Catalysed by ATP-dependent phosphofructokinase / diphosphate-dependent phosphofructokinase: TBR22_A12550, pfkA (TBR22_A30960).
D-Fructose 1,6-bisphosphate <=> D-Glyceraldehyde 3-phosphate. D-Fructose 1,6-bisphosphate <=> Glycerone phosphate + D-Glyceraldehyde 3-phosphate (R01068, EC 4.1.2.13). Catalysed by fructose-bisphosphate aldolase, class I: fbaB (TBR22_A50080).
(S)-1-Pyrroline-5-carboxylate => L-Proline. L-Proline + NADP+ <=> (S)-1-Pyrroline-5-carboxylate + NADPH + H+ (R01251, EC 1.5.1.2). Catalysed by pyrroline-5-carboxylate reductase: proC (TBR22_A36170).
L-Arogenate => L-Phenylalanine. L-Arogenate <=> L-Phenylalanine + H2O + CO2 (R00691, EC 4.2.1.51). Catalysed by prephenate dehydratase: pheA.
O-Acetyl-L-serine + Hydrogen sulfide => L-Cysteine. O-Acetyl-L-serine + Hydrogen sulfide <=> L-Cysteine + Acetate (R00897, EC 2.5.1.47). Catalysed by cysteine synthase: TBR22_A30500.
D-Ribose 5-phosphate => 5-Phospho-alpha-D-ribose 1-diphosphate. ATP + D-Ribose 5-phosphate <=> AMP + 5-Phospho-alpha-D-ribose 1-diphosphate (R01049, EC 2.7.6.1). Catalysed by ribose-phosphate pyrophosphokinase: prs (TBR22_A38750).
3-Methyl-2-oxobutanoic acid => alpha-Isopropylmalate. alpha-Isopropylmalate + CoA <=> Acetyl-CoA + 3-Methyl-2-oxobutanoic acid + H2O (R01213, EC 2.3.3.13). Catalysed by 2-isopropylmalate synthase: TBR22_A00280.
alpha-Isopropylmalate => (2R,3S)-3-Isopropylmalate. (2R,3S)-3-Isopropylmalate <=> alpha-Isopropylmalate (R10170, EC 4.2.1.33). Catalysed by 3-isopropylmalate/(R)-2-methylmalate dehydratase large subunit: leuC; 3-isopropylmalate/(R)-2-methylmalate dehydratase small subunit: leuD.
(2R,3S)-3-Isopropylmalate => 4-Methyl-2-oxopentanoate. (2R,3S)-3-Isopropylmalate + NAD+ <=> 4-Methyl-2-oxopentanoate + CO2 + NADH + H+ (R10052, EC 1.1.1.85). Catalysed by 3-isopropylmalate dehydrogenase: leuB.
L-Aspartate <=> Oxaloacetate. L-Aspartate + 2-Oxoglutarate <=> Oxaloacetate + L-Glutamate (R00355, EC 2.6.1.1). Catalysed by aspartate aminotransferase: aspC.
L-Glutamate => L-Glutamine. ATP + L-Glutamate + Ammonia <=> ADP + Orthophosphate + L-Glutamine (R00253, EC 6.3.1.2). Catalysed by glutamine synthetase: glnN (TBR22_A26610), TBR22_A52350.
L-Glutamine => L-Glutamate. 2 L-Glutamate + NADP+ <=> L-Glutamine + 2-Oxoglutarate + NADPH + H+ (R00114, EC 1.4.1.13). Catalysed by glutamate synthase (NADPH) small chain: TBR22_A26570.
L-Threonine <=> Glycine. L-Threonine <=> Glycine + Acetaldehyde (R00751, EC 4.1.2.48). Catalysed by threonine aldolase: ybjU (TBR22_A44030).
Glycine <=> L-Serine. 5,10-Methylenetetrahydrofolate + Glycine + H2O <=> Tetrahydrofolate + L-Serine (R00945, EC 2.1.2.1). Catalysed by glycine hydroxymethyltransferase: glyA (TBR22_A48380).
L-Serine => Pyruvate. L-Serine <=> Pyruvate + Ammonia (R00220, EC 4.3.1.17, 4.3.1.19). Catalysed by L-serine dehydratase: TBR22_A21890, sdaA (TBR22_A24550); threonine dehydratase: ilvA1, TBR22_A48690, TBR22_A50260, ilvA.
2-Oxoglutarate <=> L-Glutamate. L-Alanine + 2-Oxoglutarate <=> Pyruvate + L-Glutamate (R00258, EC 2.6.1.2). Catalysed by alanine-synthesizing transaminase: TBR22_A52530.
(S)-1-Pyrroline-5-carboxylate => L-Proline. L-Proline + NAD+ <=> (S)-1-Pyrroline-5-carboxylate + NADH + H+ (R01248, EC 1.5.1.2). Catalysed by pyrroline-5-carboxylate reductase: proC.
O-Phospho-L-serine => L-Cysteine. O-Phospho-L-serine + Hydrogen sulfide <=> L-Cysteine + Orthophosphate (R07274, EC 2.5.1.47). Catalysed by cysteine synthase: TBR22_A30500.
L-Phenylalanine => L-Tyrosine. Tetrahydrobiopterin + L-Phenylalanine + Oxygen <=> Dihydrobiopterin + L-Tyrosine + H2O (R01795, EC 1.14.16.1). Catalysed by phenylalanine-4-hydroxylase: TBR22_A22480.
O-Acetyl-L-serine => S-Sulfo-L-cysteine. O-Acetyl-L-serine + Thiosulfate <=> S-Sulfo-L-cysteine + Acetate (R03132, EC 2.5.1.144). Catalysed by S-sulfo-L-cysteine synthase (O-acetyl-L-serine-dependent): TBR22_A16770.
L-Histidinol => L-Histidine. L-Histidinol + 2 NAD+ + H2O <=> L-Histidine + 2 NADH + 2 H+ (R01158, EC 1.1.1.23). Catalysed by histidinol dehydrogenase: hisD.
L-Leucine <=> 4-Methyl-2-oxopentanoate. L-Leucine + 2-Oxoglutarate <=> 4-Methyl-2-oxopentanoate + L-Glutamate (R01090, EC 2.6.1.42). Catalysed by branched-chain amino acid aminotransferase: ilvE, ilvK.

Name of this pathway: Biosynthesis of amino acids - Luteitalea sp. TBR-22
KEGG pathway lub01230
Class: Pathway map

[Modules complete in this genome]
Valine/isoleucine biosynthesis, pyruvate => valine / 2-oxobutanoate => isoleucine (M00019)
Tryptophan biosynthesis, chorismate => tryptophan (M00023)
Ornithine biosynthesis, glutamate => ornithine (M00028)
Citrate cycle, first carbon oxidation, oxaloacetate => 2-oxoglutarate (M00010)
Glycolysis, core module involving three-carbon compounds (M00002)
PRPP biosynthesis, ribose-5P => PRPP (M00005)
Pentose phosphate pathway, non-oxidative phase, fructose-6P => ribose-5P (M00007)
Threonine biosynthesis, aspartate => homoserine => threonine (M00018)
Isoleucine biosynthesis, threonine => 2-oxobutanoate => isoleucine (M00570)
Leucine biosynthesis, 2-oxoisovalerate => 2-oxoisocaproate (M00432)
Arginine biosynthesis, ornithine => arginine (M00844)
